Path2Models BMID000000142774: N-Glycan biosynthesis
Organism: Flexibacter litoralis (strain ATCC 23117 / DSM 6794 / NBRC 15988 / NCIMB 1366 / Sio-4)
1 reaction and 3 genes.
The model assigns no subsystems; reactions are grouped by the KEGG pathway of their KEGG reaction, so a group may be only a fragment of its pathway. Arrows are two-way because the pipeline did not curate directions.

1. GDPmannose:dolichyl-phosphate O-beta-D-mannosyltransferase, EC 2.4.1.83
   H(+) + GDP-alpha-D-mannose + Dolichyl phosphate ⇌ Dolichyl phosphate D-mannose + GDP(2-)  (intracellular)
   Genes: Fleli_1027 or Fleli_1536 or Fleli_2138

Genes: Fleli_1027, Fleli_1536, Fleli_2138